Cysteine and methionine metabolism in Clostridium novyi NT
Subsystem of Clostridium_18 (cgj-tang/MAMBO_MCMC_run), a genome-scale metabolic model of Clostridium novyi NT. It holds 13 reactions and 10 genes.
The model file names no subsystems; reactions are grouped by the subsystem or pathway that their identifiers have in BiGG, VMH, KEGG or MetaCyc, so a group may be only a fragment of its pathway.

1. acetyl CoA L serine O acetyltransferase (rxn00423_c0), EC 2.3.1.30
   Acetyl-CoA + L-Serine -> CoA + O-Acetyl-L-serine  (cytosol_0)
   Genes: fig|386415.7.peg.499

2. O3 acetyl L serine hydrogen sulfide 2 amino 2 carboxyethyltransferase (rxn00649_c0), EC 2.5.1.47, 2.5.1.65
   H2S + O-Acetyl-L-serine -> Acetate + L-Cysteine  (cytosol_0)
   Genes: fig|386415.7.peg.2076

3. Methylthioadenosine methylthioribohydrolase (rxn01021_c0), EC 3.2.2.16, 3.2.2.9
   H2O + 5-Methylthioadenosine <-> Adenine + 5-Methylthio-D-ribose  (cytosol_0)
   Genes: (fig|386415.7.peg.1051) and (fig|386415.7.peg.1051)

4. S-Adenosyl-L-homocysteine homocysteinylribohydrolase (rxn00143_c0), EC 3.2.2.9
   H2O + S-Adenosyl-homocysteine <-> Adenine + S-Ribosylhomocysteine  (cytosol_0)
   Genes: (fig|386415.7.peg.1051) and (fig|386415.7.peg.1051)

5. Acetyl-CoA:L-homoserine O-acetyltransferase (rxn01303_c0), EC 2.3.1.31
   Acetyl-CoA + L-Homoserine -> CoA + O-Acetyl-L-homoserine  (cytosol_0)
   Genes: fig|386415.7.peg.1481

6. O acetyl L homoserine acetate lyase L homocysteine forming (rxn06078_c0)
   H2S2O3 + O-Acetyl-L-homoserine + trdrd -> Acetate + H+ + Sulfite + Homocysteine + trdox  (cytosol_0)
   Genes: fig|386415.7.peg.321

7. 3-Mercaptopyruvate:cyanide sulfurtransferase (rxn02229_c0), EC 2.8.1.2
   Sulfite + Mercaptopyruvate <-> Pyruvate + H2S2O3  (cytosol_0)
   Genes: fig|386415.7.peg.576

8. 5-Methyltetrahydrofolate:L-homocysteine S-methyltransferase (rxn00693_c0), EC 2.1.1.13
   Homocysteine + 5-Methyltetrahydrofolate <-> L-Methionine + Tetrahydrofolate  (cytosol_0)
   Genes: fig|386415.7.peg.1214

9. ATP L methionine S adenosyltransferase (rxn00126_c0), EC 2.5.1.6
   H2O + ATP + L-Methionine -> Phosphate + PPi + S-Adenosyl-L-methionine + H+  (cytosol_0)
   Genes: fig|386415.7.peg.2024

10. O acetyl L homoserine hydrogen sulfide S 3 amino 3 carboxypropyltransferase (rxn00952_c0), EC 2.5.1.49, 4.2.99.10
   H2S + O-Acetyl-L-homoserine -> Acetate + Homocysteine  (cytosol_0)
   Genes: fig|386415.7.peg.321

11. 3-Mercaptolactate:NAD+ oxidoreductase (rxn02228_c0), EC 1.1.1.27
   NAD + 3-Mercaptolactate <-> NADH + H+ + Mercaptopyruvate  (cytosol_0)
   Genes: fig|386415.7.peg.1776

12. Succinyl-CoA:L-homoserine O-succinyltransferase (rxn01304_c0), EC 2.3.1.46
   Succinyl-CoA + L-Homoserine -> CoA + O-Succinyl-L-homoserine  (cytosol_0)
   Genes: fig|386415.7.peg.322

13. O4 succinyl L homoserine hydrogen sulfide S 3 amino 3 carboxypropyltransferase (rxn05957_c0), EC 2.5.1.-, 2.5.1.48
   H2S + O-Succinyl-L-homoserine -> Succinate + Homocysteine  (cytosol_0)
   Genes: fig|386415.7.peg.321